Folate biosynthesis in an organism or community that the file does not name
Subsystem of bin15.mdl (vicru93/Community-scale-metabolic-modelling-in-AD), a genome-scale metabolic model of an organism or community that the file does not name. It holds 6 reactions and 9 genes.
The model file names no subsystems; reactions are grouped by the subsystem or pathway that their identifiers have in BiGG, VMH, KEGG or MetaCyc, so a group may be only a fragment of its pathway.

1. 2,5-Diaminopyrimidine nucleoside triphosphate mutase, EC 3.5.4.16
   2,5-Diaminopyrimidine nucleoside triphosphate <=> 2,5-Diamino-6-(5'-triphosphoryl-3',4'-trihydroxy-2'-oxopentyl)- amino-4-oxopyrimidine  (cytosol)
   Genes: bin15_SPAdes_re-assembly_contigs.fa_assembly.RAST.CDS.2222 and bin15_SPAdes_re-assembly_contigs.fa_assembly.RAST.CDS.2222_mRNA

2. 7,8-dihydropteroate:L-glutamate ligase (ADP-forming), EC 6.3.2.12, 6.3.2.17
   ATP + L-Glutamate + Dihydropteroate => ADP + Phosphate + H+ + Dihydrofolate  (cytosol)
   Genes: bin15_SPAdes_re-assembly_contigs.fa_assembly.RAST.CDS.1316

3. Tetrahydrofolate:L-glutamate gamma-ligase (ADP-forming), EC 6.3.2.17
   ATP + L-Glutamate + Tetrahydrofolate => ADP + Phosphate + H+ + THF-L-glutamate  (cytosol)
   Genes: bin15_SPAdes_re-assembly_contigs.fa_assembly.RAST.CDS.1316

4. 7,8-dihydroneopterin 3'-triphosphate acetaldehyde-lyase (6-carboxy-5,6,7,8-tetrahydropterin and triphosphate-forming), EC 4.1.2.50
   H2O + 7,8-Dihydroneopterin 3'-triphosphate <=> H+ + Acetaldehyde + Triphosphate + 2-amino-4-oxo-3,4,5,6,7,8-hexahydropteridine-6-carboxylate  (cytosol)
   Genes: bin15_SPAdes_re-assembly_contigs.fa_assembly.RAST.CDS.1952 and bin15_SPAdes_re-assembly_contigs.fa_assembly.RAST.CDS.1952_mRNA

5. 6-carboxy-5,6,7,8-tetrahydropterin ammonia-lyase, EC 4.3.99.3
   H+ + 2-amino-4-oxo-3,4,5,6,7,8-hexahydropteridine-6-carboxylate => NH3 + 2-amino-4-oxo-4,7-dihydro-3H-pyrrolo[2,3-d]pyrimidine-5-carboxylate  (cytosol)
   Genes: bin15_SPAdes_re-assembly_contigs.fa_assembly.RAST.CDS.1954 and bin15_SPAdes_re-assembly_contigs.fa_assembly.RAST.CDS.1954_mRNA

6. 7-carboxy-7-carbaguanine:ammonia ligase (ADP-forming), EC 6.3.4.20
   ATP + NH3 + 2-amino-4-oxo-4,7-dihydro-3H-pyrrolo[2,3-d]pyrimidine-5-carboxylate => H2O + ADP + Phosphate + H+ + 7-Cyano-7-deazaguanine  (cytosol)
   Genes: bin15_SPAdes_re-assembly_contigs.fa_assembly.RAST.CDS.2906_mRNA and bin15_SPAdes_re-assembly_contigs.fa_assembly.RAST.CDS.2906

Genes: bin15_SPAdes_re-assembly_contigs.fa_assembly.RAST.CDS.2222, bin15_SPAdes_re-assembly_contigs.fa_assembly.RAST.CDS.2222_mRNA, bin15_SPAdes_re-assembly_contigs.fa_assembly.RAST.CDS.1316, bin15_SPAdes_re-assembly_contigs.fa_assembly.RAST.CDS.2906_mRNA, bin15_SPAdes_re-assembly_contigs.fa_assembly.RAST.CDS.2906, bin15_SPAdes_re-assembly_contigs.fa_assembly.RAST.CDS.1954, bin15_SPAdes_re-assembly_contigs.fa_assembly.RAST.CDS.1954_mRNA, bin15_SPAdes_re-assembly_contigs.fa_assembly.RAST.CDS.1952, bin15_SPAdes_re-assembly_contigs.fa_assembly.RAST.CDS.1952_mRNA